GCA_040096145.1 (dienerlab/2026_strain_course): lipid IVA biosynthesis (H. pylori)
Organism: an organism or community that the file does not name
6 reactions and 6 genes.

1. (R)-3-Hydroxytetradecanoly-[acyl-carrier-protein]:UDP-N-acetyl-glucosamine 3-O-(3-hydroxytetradecanoyl)transferase, EC 2.3.1.129
   UDP-N-acetylglucosamine + HMA → UDP-3-O-(beta-hydroxymyristoyl)-N-acetylglucosamine + ACP  (cytosol)
   Genes: JBBMFH010000023_1_53

2. UDP-3-O-[(3R)-3-hydroxymyristoyl]-N-acetylglucosamine amidohydrolase, EC 3.5.1.108
   H2O + UDP-3-O-(beta-hydroxymyristoyl)-N-acetylglucosamine ⇌ Acetate + UDP-3-O-(beta-hydroxymyristoyl)-D-glucosamine  (cytosol)
   Genes: JBBMFH010000011_1_91

3. (3R)-3-hydroxymyristoyl-[acyl-carrier protein]:UDP-3-O-[(3R)-3-hydroxymyristoyl]-alpha-D-glucosamine N-acetyltransferase, EC 2.3.1.191
   UDP-3-O-(beta-hydroxymyristoyl)-D-glucosamine + HMA → H+ + UDP-2,3-bis(3-hydroxytetradecanoyl)glucosamine + ACP  (cytosol)
   Genes: JBBMFH010000023_1_51

4. UDP-2,3-bis[(3R)-3-hydroxymyristoyl]-alpha-D-glucosamine 2,3-bis[(3R)-3-hydroxymyristoyl]-beta-D-glucosaminyl 1-phosphate phosphohydrolase, EC 3.6.1.54
   H2O + UDP-2,3-bis(3-hydroxytetradecanoyl)glucosamine → 2 H+ + UMP + Lipid X  (cytosol)
   Genes: JBBMFH010000006_1_115

5. UDP-2,3-bis(3-hydroxytetradecanoyl)glucosamine:2,3-bis-(3-hydroxytetradecanoyl)-alpha-D-glucosaminyl-1-phosphate 2,3-bis(3-hydroxytetradecanoyl)-glucosaminyltransferase, EC 2.4.1.182
   UDP-2,3-bis(3-hydroxytetradecanoyl)glucosamine + Lipid X ⇌ UDP + Lipid A disaccharide  (cytosol)
   Genes: JBBMFH010000023_1_54

6. ATP:2,3,2',3'-tetrakis(3-hydroxytetradecanoyl)-D-glucosaminyl-beta-D-1,6-glucosaminyl-alpha-phosphate 4-O'-phosphotransferase, EC 2.7.1.130
   ATP + Lipid A disaccharide → H+ + ADP + Lipid IV(A)  (cytosol)
   Genes: JBBMFH010000002_1_17

Genes: JBBMFH010000006_1_115, JBBMFH010000011_1_91, JBBMFH010000023_1_54, JBBMFH010000002_1_17, JBBMFH010000023_1_51, JBBMFH010000023_1_53